One subsystem of Path2Models BMID000000140420, a genome-scale metabolic model of Hirschia baltica (strain ATCC 49814 / DSM 5838 / IFAM 1418): 22 reactions and 22 genes.
The model assigns no subsystems; reactions are grouped by the KEGG pathway of their KEGG reaction, so a group may be only a fragment of its pathway. Arrows are two-way because the pipeline did not curate directions.

- H(+) + hydrogen peroxide + Iminoaspartate <=> dioxygen + L-aspartate(1-) in the intracellular. L-aspartate:oxygen oxidoreductase (EC 1.4.3.16), encoded by Hbal_1132 or MetaCyc_GHMV_1145_MONOMER.
- H(+) + H(+) + Iminoaspartate + NADPH <=> L-aspartate(1-) + NADP(+) in the intracellular. L-aspartate:NADP+ oxidoreductase (deaminating) (EC 1.4.1.21), encoded by Hbal_1132.
- H(+) + H(+) + NADH(2-) + Iminoaspartate <=> L-aspartate(1-) + NAD(+) in the intracellular. L-aspartate:NAD+ oxidoreductase (deaminating) (EC 1.4.1.21), encoded by Hbal_1132.
- H(+) + diphosphate(3-) + AMP + NAD(+) <=> NH4(+) + ATP + deamido-NAD(2-) in the intracellular. deamido-NAD+:ammonia ligase (AMP-forming) (EC 6.3.1.5, 6.3.5.1), encoded by Hbal_1841 or MetaCyc_GHMV_1867_MONOMER.
- H2O + deamido-NAD(2-) <=> 2 H(+) + AMP + nicotinate beta-D-ribonucleotide in the intracellular. Deamino-NAD+ nucleotidohydrolase (EC 3.6.1.22, 3.6.1.9), encoded by Hbal_0859.
- 2 H(+) + 5-phosphoribosyl diphosphate + quinolinate(2-) <=> diphosphate(3-) + CO(2) + nicotinate beta-D-ribonucleotide in the intracellular. Nicotinate-nucleotide:pyrophosphate phosphoribosyltransferase (carboxylating) (EC 2.4.2.19), encoded by Hbal_1131 or MetaCyc_GHMV_1144_MONOMER.
- nicotinate beta-D-ribonucleotide + H2O <=> beta-D-ribosylnicotinate + phosphate in the intracellular. Nicotinate D-ribonucleotide phosphohydrolase (EC 3.1.3.5), encoded by Hbal_1402.
- H(+) + nicotinate beta-D-ribonucleotide + ATP <=> diphosphate(3-) + deamido-NAD(2-) in the intracellular. ATP:nicotinamide-nucleotide adenylyltransferase (EC 2.7.7.1, 2.7.7.18), encoded by Hbal_0163 or MetaCyc_GHMV_164_MONOMER.
- H2O + ATP + deamido-NAD(2-) + L-glutamine zwitterion <=> H(+) + diphosphate(3-) + AMP + NAD(+) + L-glutamate in the intracellular. Deamido-NAD+:L-glutamine amido-ligase (AMP-forming) (EC 6.3.1.5, 6.3.5.1), encoded by Hbal_1841 or MetaCyc_GHMV_1867_MONOMER.
- H2O + NAD(+) <=> 2 H(+) + AMP + beta-nicotinamide D-ribonucleotide in the intracellular. NAD+ phosphohydrolase (EC 3.6.1.22, 3.6.1.9, 6.5.1.2), encoded by Hbal_0859.
- H(+) + ATP + beta-nicotinamide D-ribonucleotide <=> diphosphate(3-) + NAD(+) in the intracellular. ATP:nicotinamide-nucleotide adenylyltransferase (EC 2.7.7.1, 2.7.7.18), encoded by Hbal_0163.
- H(+) + NADP(+) + ADP <=> ATP + NAD(+) in the intracellular. ATP:NAD+ 2'-phosphotransferase (EC 2.7.1.23), encoded by Hbal_2124 or Hbal_2945 or Hbal_2946 or Hbal_2947 or MetaCyc_GHMV_2159_MONOMER.
- NADPH + NAD(+) <=> NADH(2-) + NADP(+) in the intracellular. NADPH:NAD+ oxidoreductase (EC 1.6.1.1, 1.6.1.2), encoded by Hbal_2945 or Hbal_2946 or Hbal_2947 or Hbal_2124 or MetaCyc_GHMV_2992_MONOMER or MetaCyc_GHMV_2994_MONOMER.
- 2 H(+) + 2 NADH(2-) + dioxygen + 4-(6-hydroxypyridin-3-yl)-4-oxobutanoate <=> 4-oxobutanoate + H2O + 2 NAD(+) + pyridine-2,5-diol in the intracellular. 6-hydroxy-3-succinoylpyridine hydrolase (EC 1.14.13.163, 3.7.1.-), no gene assigned.
- H(+) + N-formylmaleamate <=> dioxygen + pyridine-2,5-diol in the intracellular. 2,5-dihydroxypyridine:oxygen 5,6-oxidoreductase (EC 1.13.11.9), no gene assigned.
- H2O + NADP(+) <=> NAD(+) + phosphate in the intracellular. NADP+ 2'-phosphohydrolase (EC 3.1.3.-), no gene assigned.
- H2O + beta-nicotinamide D-ribonucleotide <=> beta-nicotinamide D-riboside + phosphate in the intracellular. Nicotinamide ribonucleotide phosphohydrolase (EC 3.1.3.5), encoded by Hbal_1402 or MetaCyc_GHMV_1420_MONOMER.
- H2O + maleamate <=> maleate(2-) + NH4(+) in the intracellular. maleamate amidohydrolase (EC 3.5.1.107), encoded by MetaCyc_GHMV_1528_MONOMER.
- fumarate(2-) <=> maleate(2-) in the intracellular. Maleate cis-trans-isomerase (EC 5.2.1.1), no gene assigned.
- Iminoaspartate + glycerone phosphate <=> 2 H2O + quinolinate(2-) + phosphate in the intracellular. glycerone phosphate:iminosuccinate alkyltransferase (cyclizing) (EC 2.5.1.72), encoded by Hbal_1134 or MetaCyc_GHMV_1147_MONOMER.
- H2O + N-formylmaleamate <=> H(+) + formate + maleamate in the intracellular. N-formylmaleamic acid amidohydrolase (EC 3.5.1.106), no gene assigned.
- pyruvate + propionate <=> (2R,3S)-2,3-dimethylmalate in the intracellular. 2,3-Dimethylmalate pyruvate-lyase (EC 4.1.3.32), encoded by MetaCyc_GHMV_1523_MONOMER.

Genes: Hbal_0859, Hbal_1132, MetaCyc_GHMV_1145_MONOMER, Hbal_1134, MetaCyc_GHMV_1147_MONOMER, Hbal_1131, MetaCyc_GHMV_1144_MONOMER, Hbal_1402, Hbal_0163, MetaCyc_GHMV_164_MONOMER, Hbal_1841, MetaCyc_GHMV_1867_MONOMER, MetaCyc_GHMV_1420_MONOMER, Hbal_2124, Hbal_2945, Hbal_2946, Hbal_2947, MetaCyc_GHMV_2159_MONOMER, MetaCyc_GHMV_2992_MONOMER, MetaCyc_GHMV_2994_MONOMER, MetaCyc_GHMV_1528_MONOMER, MetaCyc_GHMV_1523_MONOMER

Subsystem: Nicotinate and nicotinamide metabolism